One subsystem of Path2Models BMID000000142722, a genome-scale metabolic model of Escherichia coli UMNK88: 5 reactions and 2 genes.
The model assigns no subsystems; reactions are grouped by the KEGG pathway of their KEGG reaction, so a group may be only a fragment of its pathway. Arrows are two-way because the pipeline did not curate directions.

1. R07899, EC 2.3.1.16
   CoA + OPC4-3-ketoacyl-CoA <=> acetyl-CoA(4-) + jasmonoyl-CoA  (intracellular)
   Genes: UMNK88_2894
   KEGG R07899

2. R07895, EC 2.3.1.16
   CoA + OPC6-3-ketoacyl-CoA <=> acetyl-CoA(4-) + OPC4-CoA  (intracellular)
   Genes: UMNK88_2894
   KEGG R07895

3. R07891, EC 2.3.1.16
   CoA + OPC8-3-ketoacyl-CoA <=> acetyl-CoA(4-) + OPC6-CoA  (intracellular)
   Genes: UMNK88_2894
   KEGG R07891

4. R07859, EC 3.1.1.4
   alpha-linolenate + 1-acylglycerophosphocholine <=> a 1,2-diacyl-sn-glycero-3-phosphocholine + H2O  (intracellular)
   Genes: UMNK88_4634
   KEGG R07859

5. R07860, EC 3.1.1.32
   2-acylglycerophosphocholine + alpha-linolenate <=> a 1,2-diacyl-sn-glycero-3-phosphocholine + H2O  (intracellular)
   Genes: UMNK88_4634
   KEGG R07860

Subsystem: alpha-Linolenic acid metabolism